Reactions with no subsystem in an organism or community that the file does not name (part 1 of 2)
Subsystem of FNEB6-bin-2 (celawson87/reverseEcology), a genome-scale metabolic model of an organism or community that the file does not name. It holds 298 reactions and 132 genes.

- 24 UDP-glucose + Palmitoyllipoteichoic acid (n=24), linked, unsubstituted <-> 24 UDP + Palmitoyllipoteichoic acid (n=24), linked, glucose substituted in the cytosol. palmitoyl-lipoteichoic acid synthesis (n=24), linked, glucose substituted (EC 2.4.1.52), encoded by FNEB6-bin-2_CDS_3441.
- ATP + CoA + fa6 -> PPi + AMP + fa6coa in the cytosol. FACOAL160(ISO) (EC 6.2.1.3), encoded by FNEB6-bin-2_CDS_3438.
- fa6coa + 1-isohexadecanoyl-sn-glycerol 3-phosphate -> CoA + H+ + 1,2-diisohexadecanoyl-sn-glycerol 3-phosphate in the cytosol. isohexadecanoyl-1-acylglycerol-3-phosphate O-acyltransferase (EC 2.3.1.51), encoded by FNEB6-bin-2_CDS_3487 or FNEB6-bin-2_CDS_3385 or FNEB6-bin-2_CDS_3433.
- CTP + 1,2-diisohexadecanoyl-sn-glycerol 3-phosphate <-> PPi + H+ + CDP-1,2-diisohexadecanoylglycerol in the cytosol. isohexadecanoyl-phosphatidate cytidylyltransferase (EC 2.7.7.41), encoded by FNEB6-bin-2_CDS_2968.
- Glycerol-3-phosphate + CDP-1,2-diisohexadecanoylglycerol <-> CMP + Diisohexadecanoylphosphatidylglycerophosphate in the cytosol. isohexadecanoyl-CDPdiacylglycerol:sn-glycerol-3-phosphate 3-phosphatidyltransferase (EC 2.7.8.5), encoded by FNEB6-bin-2_CDS_3015 or FNEB6-bin-2_CDS_3333 or FNEB6-bin-2_CDS_3248.
- CoA + H+ + 14-methyl-pentadecanoyl-ACP <-> fa6coa + ACP in the cytosol. 14-methyl-pentadecanoyl-ACP:[acyl-carrier-protein] transferase (EC 2.3.1.0), encoded by FNEB6-bin-2_CDS_3524.
- CoA + Myristoyl-ACP <-> Myristoyl-CoA + ACP in the cytosol. Acyl carrier protein acetyltransferase, encoded by FNEB6-bin-2_CDS_3524.
- H+ + Myristoyl-CoA + 1-tetradecanoyl-sn-glycerol 3-phosphate -> CoA + 1,2-ditetradecanoyl-sn-glycerol 3-phosphate in the cytosol. myristoyl-1-acylglycerol-3-phosphate O-acyltransferase (EC 2.3.1.51), encoded by FNEB6-bin-2_CDS_3487 or FNEB6-bin-2_CDS_3385 or FNEB6-bin-2_CDS_3433.
- CTP + 1,2-ditetradecanoyl-sn-glycerol 3-phosphate <-> PPi + H+ + CDP-1,2-ditetradecanoylglycerol in the cytosol. CDP-diacylglycerol synthetase (n-C14:0) (EC 2.7.7.41), encoded by FNEB6-bin-2_CDS_2968.
- Glycerol-3-phosphate + CDP-1,2-ditetradecanoylglycerol <-> CMP + Phosphatidylglycerophosphate ditetradecanoyl in the cytosol. Phosphatidylglycerol synthase (n-C14:0) (EC 2.7.8.5), encoded by FNEB6-bin-2_CDS_3015 or FNEB6-bin-2_CDS_3333 or FNEB6-bin-2_CDS_3248.
- CoA + Octodecanoyl-ACP <-> strcoa + ACP in the cytosol. stearyl-ACP:[acyl-carrier-protein] transferase (EC 2.3.1.3), encoded by FNEB6-bin-2_CDS_3524.
- H+ + strcoa + 1-octadecanoyl-sn-glycerol 3-phosphate -> CoA + 1,2-dioctadecanoyl-sn-glycerol 3-phosphate in the cytosol. stearoyl-1-acylglycerol-3-phosphate O-acyltransferase (EC 2.3.1.51), encoded by FNEB6-bin-2_CDS_3487 or FNEB6-bin-2_CDS_3433 or FNEB6-bin-2_CDS_3385.
- CTP + 1,2-dioctadecanoyl-sn-glycerol 3-phosphate <-> PPi + H+ + CDP-1,2-dioctadecanoylglycerol in the cytosol. CDP-diacylglycerol synthetase (n-C18:0) (EC 2.7.7.41), encoded by FNEB6-bin-2_CDS_2968.
- Glycerol-3-phosphate + CDP-1,2-dioctadecanoylglycerol <-> CMP + Phosphatidylglycerophosphate dioctadecanoyl in the cytosol. Phosphatidylglycerol synthase (n-C18:0) (EC 2.7.8.5), encoded by FNEB6-bin-2_CDS_3248 or FNEB6-bin-2_CDS_3333 or FNEB6-bin-2_CDS_3015.
- CoA + H+ + 13-methyl-tetra-decanoyl-ACP <-> fa3coa + ACP in the cytosol. 13-methyl-tetra-decanoyl-ACP:[acyl-carrier-protein] transferase (EC 2.3.1.0), encoded by FNEB6-bin-2_CDS_3524.
- fa3coa + 1-isopentadecanoyl-sn-glycerol 3-phosphate -> CoA + H+ + 1,2-diisopentadecanoyl-sn-glycerol 3-phosphate in the cytosol. isopentadecanoyl-1-acylglycerol-3-phosphate O-acyltransferase (EC 2.3.1.51), encoded by FNEB6-bin-2_CDS_3385 or FNEB6-bin-2_CDS_3433 or FNEB6-bin-2_CDS_3487.
- CTP + 1,2-diisopentadecanoyl-sn-glycerol 3-phosphate <-> PPi + H+ + CDP-1,2-diisopentadecanoylglycerol in the cytosol. isopentadecanoyl-phosphatidate cytidylyltransferase (EC 2.7.7.41), encoded by FNEB6-bin-2_CDS_2968.
- Glycerol-3-phosphate + CDP-1,2-diisopentadecanoylglycerol <-> CMP + Diisopentadecanoylphosphatidylglycerophosphate in the cytosol. isopentadecanoyl-CDPdiacylglycerol:sn-glycerol-3-phosphate 3-phosphatidyltransferase (EC 2.7.8.5), encoded by FNEB6-bin-2_CDS_3248 or FNEB6-bin-2_CDS_3333 or FNEB6-bin-2_CDS_3015.
- 2-Methylbutyryl-CoA + ACP <-> CoA + 2-methylbutyryl-ACP in the cytosol. 2-methylbutanoyl-CoA:[acyl-carrier-protein] transferase (EC 2.3.1.0), encoded by FNEB6-bin-2_CDS_3524.
- H+ + Malonyl-acyl-carrierprotein- + 2-methylbutyryl-ACP -> CO2 + ACP + 4-methyl-3-oxo-hexanoyl-ACP in the cytosol. 4-methyl-3-oxo-hexanoyl-ACP:malonyl-[acyl-carrier-protein] C-acyltransferase (decarboxylating) (EC 2.3.1.0), encoded by FNEB6-bin-2_CDS_3527 and FNEB6-bin-2_CDS_3525.
- Isobutyryl-CoA + ACP <-> CoA + isobutyryl-ACP in the cytosol. 2-methylpropionyl-CoA:[acyl-carrier-protein] transferase (EC 2.3.1.0), encoded by FNEB6-bin-2_CDS_3524.
- H+ + Malonyl-acyl-carrierprotein- + isobutyryl-ACP -> CO2 + ACP + 4-methyl-3-oxo-pentanoyl-ACP in the cytosol. 2-methylpropionyl-ACP:malonyl-[acyl-carrier-protein] C-acyltransferase (decarboxylating) (EC 2.3.1.0), encoded by FNEB6-bin-2_CDS_3525 and FNEB6-bin-2_CDS_3527.
- CoA + H+ + 14-methyl-hexa-decanoyl-ACP <-> fa12coa + ACP in the cytosol. 14-methyl-hexa-decanoyl-ACP:[acyl-carrier-protein] transferase (EC 2.3.1.0), encoded by FNEB6-bin-2_CDS_3524.
- fa12coa + 1-anteisoheptadecanoyl-sn-glycerol 3-phosphate -> CoA + H+ + 1,2-dianteisoheptadecanoyl-sn-glycerol 3-phosphate in the cytosol. anteisoheptadecanoyl-1-acylglycerol-3-phosphate O-acyltransferase (EC 2.3.1.51), encoded by FNEB6-bin-2_CDS_3385 or FNEB6-bin-2_CDS_3433 or FNEB6-bin-2_CDS_3487.
- CTP + 1,2-dianteisoheptadecanoyl-sn-glycerol 3-phosphate <-> PPi + H+ + CDP-1,2-dianteisoheptadecanoylglycerol in the cytosol. anteisoheptadecanoyl-phosphatidate cytidylyltransferase (EC 2.7.7.41), encoded by FNEB6-bin-2_CDS_2968.
- Glycerol-3-phosphate + CDP-1,2-dianteisoheptadecanoylglycerol <-> CMP + Dianteisoheptadecanoylphosphatidylglycerophosphate in the cytosol. anteisoheptadecanoyl-CDPdiacylglycerol:sn-glycerol-3-phosphate 3-phosphatidyltransferase (EC 2.7.8.5), encoded by FNEB6-bin-2_CDS_3015 or FNEB6-bin-2_CDS_3333 or FNEB6-bin-2_CDS_3248.
- CoA + H+ + 12-methyl-tetra-decanoyl-ACP <-> fa4coa + ACP in the cytosol. 12-methyl-tetra-decanoyl-ACP:[acyl-carrier-protein] transferase (EC 2.3.1.0), encoded by FNEB6-bin-2_CDS_3524.
- fa4coa + 1-anteisopentadecanoyl-sn-glycerol 3-phosphate -> CoA + H+ + 1,2-dianteisopentadecanoyl-sn-glycerol 3-phosphate in the cytosol. anteisopentadecanoyl-1-acylglycerol-3-phosphate O-acyltransferase (EC 2.3.1.51), encoded by FNEB6-bin-2_CDS_3433 or FNEB6-bin-2_CDS_3385 or FNEB6-bin-2_CDS_3487.
- CTP + 1,2-dianteisopentadecanoyl-sn-glycerol 3-phosphate <-> PPi + H+ + CDP-1,2-dianteisopentadecanoylglycerol in the cytosol. anteisopentadecanoyl-phosphatidate cytidylyltransferase (EC 2.7.7.41), encoded by FNEB6-bin-2_CDS_2968.
- Glycerol-3-phosphate + CDP-1,2-dianteisopentadecanoylglycerol <-> CMP + Dianteisopentadecanoylphosphatidylglycerophosphate in the cytosol. anteisopentadecanoyl-CDPdiacylglycerol:sn-glycerol-3-phosphate 3-phosphatidyltransferase (EC 2.7.8.5), encoded by FNEB6-bin-2_CDS_3248 or FNEB6-bin-2_CDS_3333 or FNEB6-bin-2_CDS_3015.
- CoA + H+ + 12-methyl-tridecanoyl-ACP <-> fa1coa + ACP in the cytosol. 12-methyl-tridecanoyl-ACP:[acyl-carrier-protein] transferase (EC 2.3.1.0), encoded by FNEB6-bin-2_CDS_3524.
- fa1coa + 1-isotetradecanoyl-sn-glycerol 3-phosphate -> CoA + H+ + 1,2-diisotetradecanoyl-sn-glycerol 3-phosphate in the cytosol. isotetradecanoyl-1-acylglycerol-3-phosphate O-acyltransferase (EC 2.3.1.51), encoded by FNEB6-bin-2_CDS_3487 or FNEB6-bin-2_CDS_3385 or FNEB6-bin-2_CDS_3433.
- CTP + 1,2-diisotetradecanoyl-sn-glycerol 3-phosphate <-> PPi + H+ + CDP-1,2-diisotetradecanoylglycerol in the cytosol. isotetradecanoyl-phosphatidate cytidylyltransferase (EC 2.7.7.41), encoded by FNEB6-bin-2_CDS_2968.
- Glycerol-3-phosphate + CDP-1,2-diisotetradecanoylglycerol <-> CMP + Diisotetradecanoylphosphatidylglycerophosphate in the cytosol. isotetradecanoyl-CDPdiacylglycerol:sn-glycerol-3-phosphate 3-phosphatidyltransferase (EC 2.7.8.5), encoded by FNEB6-bin-2_CDS_3015 or FNEB6-bin-2_CDS_3333 or FNEB6-bin-2_CDS_3248.
- CoA + H+ + 15-methyl-hexa-decanoyl-ACP <-> fa11coa + ACP in the cytosol. 15-methyl-hexa-decanoyl-ACP:[acyl-carrier-protein] transferase (EC 2.3.1.0), encoded by FNEB6-bin-2_CDS_3524.
- fa11coa + 1-isoheptadecanoyl-sn-glycerol 3-phosphate -> CoA + H+ + 1,2-diisoheptadecanoyl-sn-glycerol 3-phosphate in the cytosol. isoheptadecanoyl-1-acylglycerol-3-phosphate O-acyltransferase (EC 2.3.1.51), encoded by FNEB6-bin-2_CDS_3433 or FNEB6-bin-2_CDS_3385 or FNEB6-bin-2_CDS_3487.
- CTP + 1,2-diisoheptadecanoyl-sn-glycerol 3-phosphate <-> PPi + H+ + CDP-1,2-diisoheptadecanoylglycerol in the cytosol. isoheptadecanoyl-phosphatidate cytidylyltransferase (EC 2.7.7.41), encoded by FNEB6-bin-2_CDS_2968.
- Glycerol-3-phosphate + CDP-1,2-diisoheptadecanoylglycerol <-> CMP + Diisoheptadecanoylphosphatidylglycerophosphate in the cytosol. isoheptadecanoyl-CDPdiacylglycerol:sn-glycerol-3-phosphate 3-phosphatidyltransferase (EC 2.7.8.5), encoded by FNEB6-bin-2_CDS_3015 or FNEB6-bin-2_CDS_3248 or FNEB6-bin-2_CDS_3333.
- Isovaleryl-CoA + ACP <-> CoA + isovaleryl-ACP in the cytosol. 3-methylbutanoyl-CoA:[acyl-carrier-protein] transferase (EC 2.3.1.0), encoded by FNEB6-bin-2_CDS_3524.
- H+ + Malonyl-acyl-carrierprotein- + isovaleryl-ACP -> CO2 + ACP + 5-methyl-3-oxo-hexanoyl-ACP in the cytosol. 3-methylbutanoyl-ACP:malonyl-[acyl-carrier-protein] C-acyltransferase (decarboxylating) (EC 2.3.1.0), encoded by FNEB6-bin-2_CDS_3525 and FNEB6-bin-2_CDS_3527.
- NADPH + H+ + 5-methyl-3-oxo-hexanoyl-ACP <-> NADP + 5-methyl-3-hydroxy-hexanoyl-ACP in the cytosol. 5-methyl-3-oxo-hexanoyl-ACP:NADP+ oxidoreductase (EC 1.1.1.0), encoded by FNEB6-bin-2_CDS_2818 or FNEB6-bin-2_CDS_2170 or FNEB6-bin-2_CDS_3216 or FNEB6-bin-2_CDS_2343 or FNEB6-bin-2_CDS_3341 or FNEB6-bin-2_CDS_2894 or FNEB6-bin-2_CDS_2826 or FNEB6-bin-2_CDS_2879 or FNEB6-bin-2_CDS_3074.
- NADPH + H+ + 4-methyl-3-oxo-pentanoyl-ACP <-> NADP + 4-methyl-3-hydroxy-pentanoyl-ACP in the cytosol. 4-methyl-3-oxo-pentanoyl-ACP:NADP+ oxidoreductase (EC 1.1.1.0), encoded by FNEB6-bin-2_CDS_3074 or FNEB6-bin-2_CDS_2879 or FNEB6-bin-2_CDS_2826 or FNEB6-bin-2_CDS_2894 or FNEB6-bin-2_CDS_3341 or FNEB6-bin-2_CDS_2343 or FNEB6-bin-2_CDS_3216 or FNEB6-bin-2_CDS_2170 or FNEB6-bin-2_CDS_2818.
- NADPH + H+ + 4-methyl-3-oxo-hexanoyl-ACP <-> NADP + 4-methyl-3-hydroxy-hexanoyl-ACP in the cytosol. 4-methyl-3-oxo-hexanoyl-ACP:NADP+ oxidoreductase (EC 1.1.1.0), encoded by FNEB6-bin-2_CDS_2818 or FNEB6-bin-2_CDS_2170 or FNEB6-bin-2_CDS_3216 or FNEB6-bin-2_CDS_2343 or FNEB6-bin-2_CDS_3341 or FNEB6-bin-2_CDS_2894 or FNEB6-bin-2_CDS_2826 or FNEB6-bin-2_CDS_2879 or FNEB6-bin-2_CDS_3074.
- NADH + H+ + 7-methyl-trans-oct-2-enoyl-ACP -> NAD + 7-methyl-octanoyl-ACP in the cytosol. 7-methyl-trans-oct-2-enoyl-ACP:NAD+ oxidoreductase (A-specific) (EC 1.3.1.0), encoded by FNEB6-bin-2_CDS_3217.
- H+ + Malonyl-acyl-carrierprotein- + 7-methyl-octanoyl-ACP -> CO2 + ACP + 9-methyl-3-oxo-decanoyl-ACP in the cytosol. 7-methyl-octanoyl-ACP:malonyl-[acyl-carrier-protein] C-acyltransferase (decarboxylating) (EC 2.3.1.0), encoded by FNEB6-bin-2_CDS_3527 and FNEB6-bin-2_CDS_3525.
- NADPH + H+ + 9-methyl-3-oxo-decanoyl-ACP <-> NADP + 9-methyl-3-hydroxy-decanoyl-ACP in the cytosol. 9-methyl-3-oxo-decanoyl-ACP:NADP+ oxidoreductase (EC 1.1.1.0), encoded by FNEB6-bin-2_CDS_3074 or FNEB6-bin-2_CDS_2879 or FNEB6-bin-2_CDS_2826 or FNEB6-bin-2_CDS_2894 or FNEB6-bin-2_CDS_3341 or FNEB6-bin-2_CDS_2343 or FNEB6-bin-2_CDS_3216 or FNEB6-bin-2_CDS_2170 or FNEB6-bin-2_CDS_2818.
- 24 UDP-N-acetylglucosamine + Anteisoheptadecanoyllipoteichoic acid (n=24), linked, unsubstituted <-> 24 UDP + Anteisoheptadecanoyllipoteichoic acid (n=24), linked, N-acetyl-D-glucosamine in the cytosol. anteisoheptadecanoyl-lipoteichoic acid synthesis (n=24), linked, N-acetylglucosamine substituted (EC 2.7.8.-), encoded by FNEB6-bin-2_CDS_3698.
- Citrate <-> Isocitrate in the cytosol. citrate_hydroxymutase (EC 4.2.1.3), encoded by FNEB6-bin-2_CDS_3451.
- H2O + gly-asp-L <-> Glycine + L-Aspartate in the cytosol. aminopeptidase (EC 3.4.13.18), encoded by FNEB6-bin-2_CDS_2630 or (FNEB6-bin-2_CDS_2711 or FNEB6-bin-2_CDS_3375) or (FNEB6-bin-2_CDS_2922 or FNEB6-bin-2_CDS_2921).
- H2O + Gly-Phe <-> Glycine + L-Phenylalanine in the cytosol. Gly-Phe aminopeptidase (EC 3.4.11.2), encoded by FNEB6-bin-2_CDS_2630 or (FNEB6-bin-2_CDS_2711 or FNEB6-bin-2_CDS_3375) or (FNEB6-bin-2_CDS_2922 or FNEB6-bin-2_CDS_2921).
- H2O + L-alanylglycine <-> Glycine + L-Alanine in the cytosol. aminopeptidase (EC 3.4.13.18), encoded by FNEB6-bin-2_CDS_2630 or (FNEB6-bin-2_CDS_3375 or FNEB6-bin-2_CDS_2711) or (FNEB6-bin-2_CDS_2921 or FNEB6-bin-2_CDS_2922).
- H2O + Gly-Tyr <-> Glycine + L-Tyrosine in the cytosol. Gly-Try aminopeptidase (EC 3.4.11.2), encoded by FNEB6-bin-2_CDS_2630 or (FNEB6-bin-2_CDS_2711 or FNEB6-bin-2_CDS_3375) or (FNEB6-bin-2_CDS_2921 or FNEB6-bin-2_CDS_2922).
- H2O + Gly-Gln <-> Glycine + L-Glutamine in the cytosol. aminopeptidase (EC 3.4.13.18), encoded by FNEB6-bin-2_CDS_2630 or (FNEB6-bin-2_CDS_3375 or FNEB6-bin-2_CDS_2711) or (FNEB6-bin-2_CDS_2922 or FNEB6-bin-2_CDS_2921).
- H2O + Gly-Cys <-> Glycine + L-Cysteine in the cytosol. Gly-Cys aminopeptidase (EC 3.4.11.2), encoded by FNEB6-bin-2_CDS_2630 or (FNEB6-bin-2_CDS_2711 or FNEB6-bin-2_CDS_3375) or (FNEB6-bin-2_CDS_2922 or FNEB6-bin-2_CDS_2921).
- H2O + gly-glu-L <-> L-Glutamate + Glycine in the cytosol. methionyl_aminopeptidase, encoded by FNEB6-bin-2_CDS_2630 or (FNEB6-bin-2_CDS_3375 or FNEB6-bin-2_CDS_2711) or (FNEB6-bin-2_CDS_2922 or FNEB6-bin-2_CDS_2921).
- ATP + L-Glutamate + 10-Formyltetrahydrofolate -> ADP + Phosphate + H+ + 10-Formyl-THF-L-glutamate in the cytosol. 10-Formyltetrahydrofolate:L-glutamate ligase (ADP-forming) (EC 6.3.2.12, 6.3.2.17), encoded by FNEB6-bin-2_CDS_2933 and FNEB6-bin-2_CDS_2933.
- H2O + ala-L-glu-L <-> L-Glutamate + L-Alanine in the cytosol. methionyl_aminopeptidase, encoded by FNEB6-bin-2_CDS_2630 or (FNEB6-bin-2_CDS_3375 or FNEB6-bin-2_CDS_2711) or (FNEB6-bin-2_CDS_2921 or FNEB6-bin-2_CDS_2922).
- 2-Oxoglutarate + 4-Hydroxy-L-glutamate <-> L-Glutamate + 4-Hydroxy-2-oxoglutarate in the cytosol. 4-Hydroxy-L-glutamate:2-oxoglutarate aminotransferase (EC 2.6.1.23), encoded by FNEB6-bin-2_CDS_1942.
- ATP + L-Glutamate + H+ <-> ADP + L-Glutamyl 1-phosphate in the cytosol. ATP:L-glutamate 1-phosphotransferase (EC 2.7.2.13), encoded by FNEB6-bin-2_CDS_3197.
- H2O + ala-L-Thr-L <-> L-Alanine + L-Threonine in the cytosol. methionyl_aminopeptidase, encoded by FNEB6-bin-2_CDS_2630 or (FNEB6-bin-2_CDS_3375 or FNEB6-bin-2_CDS_2711) or (FNEB6-bin-2_CDS_2921 or FNEB6-bin-2_CDS_2922).
- H2O + Ala-Gln <-> L-Alanine + L-Glutamine in the cytosol. aminopeptidase (EC 3.4.13.18), encoded by FNEB6-bin-2_CDS_2630 or (FNEB6-bin-2_CDS_3375 or FNEB6-bin-2_CDS_2711) or (FNEB6-bin-2_CDS_2921 or FNEB6-bin-2_CDS_2922).
- H2O + ala-L-asp-L <-> L-Alanine + L-Aspartate in the cytosol. aminopeptidase (EC 3.4.13.18), encoded by FNEB6-bin-2_CDS_2630 or (FNEB6-bin-2_CDS_2711 or FNEB6-bin-2_CDS_3375) or (FNEB6-bin-2_CDS_2921 or FNEB6-bin-2_CDS_2922).
- H2O + Ala-His <-> L-Alanine + L-Histidine in the cytosol. aminopeptidase (EC 3.4.13.18), encoded by FNEB6-bin-2_CDS_2630 or (FNEB6-bin-2_CDS_3375 or FNEB6-bin-2_CDS_2711) or (FNEB6-bin-2_CDS_2921 or FNEB6-bin-2_CDS_2922).
- H2O + H+ + met-L-ala-L <-> L-Alanine + L-Methionine in the cytosol. methionyl_aminopeptidase, encoded by FNEB6-bin-2_CDS_2630 or (FNEB6-bin-2_CDS_2711 or FNEB6-bin-2_CDS_3375) or (FNEB6-bin-2_CDS_2921 or FNEB6-bin-2_CDS_2922).
- H2O + Gly-Met <-> Glycine + L-Methionine in the cytosol. aminopeptidase (EC 3.4.13.18), encoded by FNEB6-bin-2_CDS_2630 or (FNEB6-bin-2_CDS_3375 or FNEB6-bin-2_CDS_2711) or (FNEB6-bin-2_CDS_2921 or FNEB6-bin-2_CDS_2922).
- H2O + Gly-Leu <-> Glycine + L-Leucine in the cytosol. Gly-Leu aminopeptidase (EC 3.4.11.2), encoded by FNEB6-bin-2_CDS_2630 or (FNEB6-bin-2_CDS_2711 or FNEB6-bin-2_CDS_3375) or (FNEB6-bin-2_CDS_2921 or FNEB6-bin-2_CDS_2922).
- H2O + Glycodeoxycholate <-> Glycine + Deoxycholate in the cytosol. Glycodeoxycholate amidohydrolase (EC 3.5.1.24), encoded by FNEB6-bin-2_CDS_2208.
- H2O + gly-asn-L <-> Glycine + L-Asparagine in the cytosol. methionyl_aminopeptidase, encoded by FNEB6-bin-2_CDS_2630 or (FNEB6-bin-2_CDS_3375 or FNEB6-bin-2_CDS_2711) or (FNEB6-bin-2_CDS_2921 or FNEB6-bin-2_CDS_2922).
- H2O + Taurodeoxycholate <-> Taurine + Deoxycholate in the cytosol. Taurodeoxycholate amidohydrolase (EC 3.5.1.24), encoded by FNEB6-bin-2_CDS_2208.
- H2O + 2 NAD + L-Histidinol <-> 2 NADH + 3 H+ + L-Histidine in the cytosol. L-Histidinol:NAD+ oxidoreductase (EC 1.1.1.23), encoded by FNEB6-bin-2_CDS_3161.
- ATP + L-Tyrosine + L-Cysteine + 1-deoxy-D-xylulose5-phosphate -> H2O + CO2 + PPi + AMP + L-Alanine + 2 H+ + 4-Methyl-5--2-phosphoethyl-thiazole + 4-Hydroxy-benzylalcohol in the cytosol. thiazole phosphate synthesis, encoded by FNEB6-bin-2_CDS_2725 and (FNEB6-bin-2_CDS_3534 or FNEB6-bin-2_CDS_3517 or FNEB6-bin-2_CDS_2342).
- Succinate + H+ + Cystathionine <-> L-Cysteine + O-Succinyl-L-homoserine in the cytosol. O-Succinyl-L-homoserine succinate-lyase (adding cysteine) (EC 2.5.1.48), encoded by FNEB6-bin-2_CDS_2755.
- ATP + Guanidinoethyl methyl phosphate <-> ADP + H+ + N'-Phosphoguanidinoethyl methyl phosphate in the cytosol. ATP:guanidinoethyyl-methyl-phosphate phosphotransferase (EC 2.7.3.7), encoded by FNEB6-bin-2_CDS_2414.
- H2O + ATP + GTP + Sulfate <-> Phosphate + PPi + GDP + H+ + APS in the cytosol. Sulfate adenyltransferase, encoded by FNEB6-bin-2_CDS_2325 and FNEB6-bin-2_CDS_2326.
- Succinylbenzoyl-CoA -> CoA + 1-4-Dihydroxy-2-naphthoate in the cytosol. O-Succinylbenzoyl-CoA 1,4-dihydroxy-2-naphthoate-lyase (EC 4.1.3.36), encoded by FNEB6-bin-2_CDS_2061.
- ATP + H+ + ribose-5-phosphate <-> ADP + Ribose 1,5-bisphosphate in the cytosol. ATP:D-ribose-5-phosphate 1-phosphotransferase (EC 2.7.1.18), encoded by FNEB6-bin-2_CDS_3274.
- H2O + 1-Acyl-sn-glycero-3-phosphoethanolamine hexadec-9-enoyl <-> H+ + Glycerophosphoethanolamine + hexadecenoate in the cytosol. Lysophospholipase L1 (2-acylglycerophosphoethanolamine, n-C16:1) (periplasm) (EC 3.1.1.5), encoded by FNEB6-bin-2_CDS_2034.
- H2O + 2-Acyl-sn-glycero-3-phosphoethanolamine dodecanoyl <-> H+ + Glycerophosphoethanolamine + ddca in the cytosol. Lysophospholipase L2 (2-acylglycerophosphoethanolamine, n-C12:0) (EC 3.1.1.5), encoded by FNEB6-bin-2_CDS_2034.
- H2O + L-2-Lysophosphatidylethanolamine <-> H+ + Glycerophosphoethanolamine + octadecenoate in the cytosol. Lysophospholipase L1 (2-acylglycerophosphoethanolamine, n-C18:1) (periplasm) (EC 3.1.1.5), encoded by FNEB6-bin-2_CDS_2034.
- H2O + 2-Acyl-sn-glycero-3-phosphoethanolamine (n-C16:0) <-> H+ + Palmitate + Glycerophosphoethanolamine in the cytosol. Lysophospholipase L2 (2-acylglycerophosphoethanolamine, n-C16:0) (EC 3.1.1.5), encoded by FNEB6-bin-2_CDS_2034.
- H2O + 1-hexadecanoyl-sn-glycerol 3-phosphate <-> 2 H+ + Glycerol-3-phosphate + Palmitate in the cytosol. Lysophospholipase L1 (2-acylglycerophosphotidate, n-C16:0) (periplasm) (EC 3.1.1.5), encoded by FNEB6-bin-2_CDS_2034.
- H2O + 2-dodecanoyl-sn-glycerol 3-phosphate <-> 2 H+ + Glycerol-3-phosphate + ddca in the cytosol. Lysophospholipase L2 (2-acylglycerophosphotidate, n-C12:0) (EC 3.1.1.5), encoded by FNEB6-bin-2_CDS_2034.
- H2O + 1-dodecanoyl-sn-glycerol 3-phosphate <-> H+ + Glycerol-3-phosphate + ddca in the cytosol. Lysophospholipase L1 (2-acylglycerophosphotidate, n-C12:0) (periplasm) (EC 3.1.1.5), encoded by FNEB6-bin-2_CDS_2034.
- H2O + 2-octadec-11-enoyl-sn-glycerol 3-phosphate <-> 2 H+ + Glycerol-3-phosphate + octadecenoate in the cytosol. Lysophospholipase L2 (2-acylglycerophosphotidate, n-C18:1) (EC 3.1.1.5), encoded by FNEB6-bin-2_CDS_2034.
- H2O + 1-octadec-11-enoyl-sn-glycerol 3-phosphate <-> 2 H+ + Glycerol-3-phosphate + octadecenoate in the cytosol. Lysophospholipase L1 (2-acylglycerophosphotidate, n-C18:1) (periplasm) (EC 3.1.1.5), encoded by FNEB6-bin-2_CDS_2034.
- Glycerol-3-phosphate + CDP-1,2-dihexadecanoylglycerol <-> CMP + Phosphatidylglycerophosphate dihexadecanoyl in the cytosol. Phosphatidylglycerol synthase (n-C16:0) (EC 2.7.8.5), encoded by FNEB6-bin-2_CDS_3015 or FNEB6-bin-2_CDS_3333 or FNEB6-bin-2_CDS_3248.
- Glycerol-3-phosphate + CDP-1,2-dioctadec-11-enoylglycerol <-> CMP + Phosphatidylglycerophosphate dioctadec-11-enoyl in the cytosol. Phosphatidylglycerol synthase (n-C18:1) (EC 2.7.8.5), encoded by FNEB6-bin-2_CDS_3248 or FNEB6-bin-2_CDS_3333 or FNEB6-bin-2_CDS_3015.
- H2O + 2-octadecanoyl-sn-glycerol 3-phosphate <-> 2 H+ + Glycerol-3-phosphate + ocdca in the cytosol. Lysophospholipase L2 (2-acylglycerophosphotidate, n-C18:0) (EC 3.1.1.5), encoded by FNEB6-bin-2_CDS_2034.
- Glycerol-3-phosphate + Q <-> Glycerone-phosphate + QH2 in the cytosol. sn-glycerol 3-phosphate:ubiquinone oxidoreductase (EC 1.1.5.3), encoded by FNEB6-bin-2_CDS_3784.
- Glycerol-3-phosphate + Chinone <-> Glycerone-phosphate + Quinol in the cytosol. sn-glycerol 3-phosphate:quinone oxidoreductase (EC 1.1.5.3), encoded by FNEB6-bin-2_CDS_3784.
- H2O + 1-octadecanoyl-sn-glycerol 3-phosphate <-> H+ + Glycerol-3-phosphate + ocdca in the cytosol. Lysophospholipase L1 (2-acylglycerophosphotidate, n-C18:0) (periplasm) (EC 3.1.1.5), encoded by FNEB6-bin-2_CDS_2034.
- H2O + 2-hexadec-9-enoyl-sn-glycerol 3-phosphate <-> 2 H+ + Glycerol-3-phosphate + hexadecenoate in the cytosol. Lysophospholipase L2 (2-acylglycerophosphotidate, n-C16:1) (EC 3.1.1.5), encoded by FNEB6-bin-2_CDS_2034.
- H2O + 2-hexadecanoyl-sn-glycerol 3-phosphate <-> 2 H+ + Glycerol-3-phosphate + Palmitate in the cytosol. Lysophospholipase L2 (2-acylglycerophosphotidate, n-C16:0) (EC 3.1.1.5), encoded by FNEB6-bin-2_CDS_2034.
- Glycerol-3-phosphate + CDP-1,2-ditetradec-7-enoylglycerol <-> CMP + Phosphatidylglycerophosphate ditetradec-7-enoyl in the cytosol. Phosphatidylglycerol synthase (n-C14:1) (EC 2.7.8.5), encoded by FNEB6-bin-2_CDS_3333 or FNEB6-bin-2_CDS_3248 or FNEB6-bin-2_CDS_3015.
- H2O + 2-tetradecanoyl-sn-glycerol 3-phosphate <-> 2 H+ + Glycerol-3-phosphate + Myristic acid in the cytosol. Lysophospholipase L2 (2-acylglycerophosphotidate, n-C14:0) (EC 3.1.1.5), encoded by FNEB6-bin-2_CDS_2034.
- H2O + 1-hexadec-9-enoyl-sn-glycerol 3-phosphate <-> 2 H+ + Glycerol-3-phosphate + hexadecenoate in the cytosol. Lysophospholipase L1 (2-acylglycerophosphotidate, n-C16:1) (periplasm) (EC 3.1.1.5), encoded by FNEB6-bin-2_CDS_2034.
- H2O + 1-tetradecanoyl-sn-glycerol 3-phosphate <-> H+ + Glycerol-3-phosphate + Myristic acid in the cytosol. Lysophospholipase L1 (2-acylglycerophosphotidate, n-C14:0) (periplasm) (EC 3.1.1.5), encoded by FNEB6-bin-2_CDS_2034.
- Glycerol-3-phosphate + CDP-1,2-didodecanoylglycerol <-> CMP + Phosphatidylglycerophosphate didodecanoyl in the cytosol. Phosphatidylglycerol synthase (n-C12:0) (EC 2.7.8.5), encoded by FNEB6-bin-2_CDS_3248 or FNEB6-bin-2_CDS_3333 or FNEB6-bin-2_CDS_3015.
- Glycerol-3-phosphate + CDP-1,2-dihexadec-9-enoylglycerol <-> CMP + Phosphatidylglycerophosphate dihexadec-9-enoyl in the cytosol. Phosphatidylglycerol synthase (n-C16:1) (EC 2.7.8.5), encoded by FNEB6-bin-2_CDS_3333 or FNEB6-bin-2_CDS_3248 or FNEB6-bin-2_CDS_3015.
- H2O + 2-Acyl-sn-glycero-3-phosphoethanolamine tetradecanoyl <-> H+ + Glycerophosphoethanolamine + Myristic acid in the cytosol. Lysophospholipase L2 (2-acylglycerophosphoethanolamine, n-C14:0) (EC 3.1.1.5), encoded by FNEB6-bin-2_CDS_2034.
- H2O + 2-Acyl-sn-glycero-3-phosphoethanolamine octadec-11-enoyl <-> H+ + Glycerophosphoethanolamine + octadecenoate in the cytosol. Lysophospholipase L2 (2-acylglycerophosphoethanolamine, n-C18:1) (EC 3.1.1.5), encoded by FNEB6-bin-2_CDS_2034.
- H2O + 2-Acyl-sn-glycero-3-phosphoethanolamine (n-C18:0) <-> H+ + Glycerophosphoethanolamine + ocdca in the cytosol. Lysophospholipase L2 (2-acylglycerophosphoethanolamine, n-C18:0) (EC 3.1.1.5), encoded by FNEB6-bin-2_CDS_2034.
- H2O + 1-Acyl-sn-glycero-3-phosphoethanolamine tetradecanoyl <-> H+ + Glycerophosphoethanolamine + Myristic acid in the cytosol. Lysophospholipase L1 (2-acylglycerophosphoethanolamine, n-C14:0) (periplasm) (EC 3.1.1.5), encoded by FNEB6-bin-2_CDS_2034.
- H2O + 1-Acyl-sn-glycero-3-phosphoethanolamine dodecanoyl <-> H+ + Glycerophosphoethanolamine + ddca in the cytosol. Lysophospholipase L1 (2-acylglycerophosphoethanolamine, n-C12:0) (periplasm) (EC 3.1.1.5), encoded by FNEB6-bin-2_CDS_2034.
- H2O + 1-Acyl-sn-glycero-3-phosphoethanolamine hexadecanoyl <-> H+ + Palmitate + Glycerophosphoethanolamine in the cytosol. Lysophospholipase L1 (2-acylglycerophosphoethanolamine, n-C16:0) (periplasm) (EC 3.1.1.5), encoded by FNEB6-bin-2_CDS_2034.
- H2O + 1-Acyl-sn-glycero-3-phosphoglycerol hexadecanoyl <-> H+ + Palmitate + Glycerophosphoglycerol in the cytosol. Lysophospholipase L1 (2-acylglycerophosphoglycerol, n-C16:0) (periplasm) (EC 3.1.1.5), encoded by FNEB6-bin-2_CDS_2034.
- H2O + 2-Acyl-sn-glycero-3-phosphoglycerol hexadecanoyl <-> H+ + Palmitate + Glycerophosphoglycerol in the cytosol. Lysophospholipase L2 (2-acylglycerophosphoglycerol, n-C16:0) (EC 3.1.1.5), encoded by FNEB6-bin-2_CDS_2034.
- H2O + Glycerophosphoglycerol -> H+ + Glycerol-3-phosphate + Glycerol in the cytosol. Glycerophosphodiester phosphodiesterase (Glycerophosphoglycerol) (EC 3.1.4.46), encoded by FNEB6-bin-2_CDS_2185.
- H2O + 1-Acyl-sn-glycero-3-phosphoglycerol hexadec-9-enoyl <-> H+ + Glycerophosphoglycerol + hexadecenoate in the cytosol. Lysophospholipase L1 (2-acylglycerophosphoglycerol, n-C16:1) (periplasm) (EC 3.1.1.5), encoded by FNEB6-bin-2_CDS_2034.
- H2O + 2-Acyl-sn-glycero-3-phosphoglycerol dodecanoyl <-> H+ + ddca + Glycerophosphoglycerol in the cytosol. Lysophospholipase L2 (2-acylglycerophosphoglycerol, n-C12:0) (EC 3.1.1.5), encoded by FNEB6-bin-2_CDS_2034.
- H2O + 1-Acyl-sn-glycero-3-phosphoglycerol dodecanoyl <-> H+ + ddca + Glycerophosphoglycerol in the cytosol. Lysophospholipase L1 (2-acylglycerophosphoglycerol, n-C12:0) (periplasm) (EC 3.1.1.5), encoded by FNEB6-bin-2_CDS_2034.
- H2O + 1-Acyl-sn-glycero-3-phosphoglycerol octadecanoyl <-> H+ + ocdca + Glycerophosphoglycerol in the cytosol. Lysophospholipase L1 (2-acylglycerophosphoglycerol, n-C18:0) (periplasm) (EC 3.1.1.5), encoded by FNEB6-bin-2_CDS_2034.
- H2O + 2-Acyl-sn-glycero-3-phosphoglycerol octadecanoyl <-> H+ + ocdca + Glycerophosphoglycerol in the cytosol. Lysophospholipase L2 (2-acylglycerophosphoglycerol, n-C18:0) (EC 3.1.1.5), encoded by FNEB6-bin-2_CDS_2034.
- H2O + 2-Acyl-sn-glycero-3-phosphoethanolamine (n-C18:0) <-> H+ + Glycerophosphoethanolamine + ocdca in the cytosol. Lysophospholipase L1 (2-acylglycerophosphoethanolamine, n-C18:0) (periplasm) (EC 3.1.1.5), encoded by FNEB6-bin-2_CDS_2034.
- H2O + 1-Acyl-sn-glycero-3-phosphoethanolamine tetradec-7-enoyl <-> H+ + Glycerophosphoethanolamine + tetradecenoate in the cytosol. Lysophospholipase L1 (2-acylglycerophosphoethanolamine, n-C14:1) (periplasm) (EC 3.1.1.5), encoded by FNEB6-bin-2_CDS_2034.
- H2O + 2-Acyl-sn-glycero-3-phosphoethanolamine hexadec-9-enoyl <-> H+ + Glycerophosphoethanolamine + hexadecenoate in the cytosol. Lysophospholipase L2 (2-acylglycerophosphoethanolamine, n-C16:1) (EC 3.1.1.5), encoded by FNEB6-bin-2_CDS_2034.
- ATP + CoA + hexadecenoate -> PPi + AMP + Hexadecenoyl-CoA in the cytosol. fatty-acid--CoA ligase (hexadecenoate), peroxisomal, encoded by FNEB6-bin-2_CDS_3438.
- H2O + 2-Acyl-sn-glycero-3-phosphoglycerol hexadec-9-enoyl <-> H+ + Glycerophosphoglycerol + hexadecenoate in the cytosol. Lysophospholipase L2 (2-acylglycerophosphoglycerol, n-C16:1) (EC 3.1.1.5), encoded by FNEB6-bin-2_CDS_2034.
- H2O + 1-Acyl-sn-glycero-3-phosphoglycerol tetradec-7-enoyl <-> H+ + Glycerophosphoglycerol + tetradecenoate in the cytosol. Lysophospholipase L1 (2-acylglycerophosphoglycerol, n-C14:1) (periplasm) (EC 3.1.1.5), encoded by FNEB6-bin-2_CDS_2034.
- H2O + 2-Acyl-sn-glycero-3-phosphoglycerol tetradecanoyl <-> H+ + Glycerophosphoglycerol + Myristic acid in the cytosol. Lysophospholipase L2 (2-acylglycerophosphoglycerol, n-C14:0) (EC 3.1.1.5), encoded by FNEB6-bin-2_CDS_2034.
- H2O + 2-Acyl-sn-glycero-3-phosphoglycerol octadec-11-enoyl <-> H+ + Glycerophosphoglycerol + octadecenoate in the cytosol. Lysophospholipase L2 (2-acylglycerophosphoglycerol, n-C18:1) (EC 3.1.1.5), encoded by FNEB6-bin-2_CDS_2034.
- H2O + 1-Acyl-sn-glycero-3-phosphoglycerol tetradecanoyl <-> H+ + Glycerophosphoglycerol + Myristic acid in the cytosol. Lysophospholipase L1 (2-acylglycerophosphoglycerol, n-C14:0) (periplasm) (EC 3.1.1.5), encoded by FNEB6-bin-2_CDS_2034.
- H2O + 1-Acyl-sn-glycero-3-phosphoglycerol octadec-11-enoyl <-> H+ + Glycerophosphoglycerol + octadecenoate in the cytosol. Lysophospholipase L1 (2-acylglycerophosphoglycerol, n-C18:1) (periplasm) (EC 3.1.1.5), encoded by FNEB6-bin-2_CDS_2034.
- ATP + CoA + octadecenoate -> PPi + AMP + Octadecenoyl-CoA in the cytosol. fatty-acid--CoA ligase (octadecenoate), encoded by FNEB6-bin-2_CDS_3438.
- 24 UDP-glucose + Isopentadecanoyllipoteichoic acid (n=24), linked, unsubstituted <-> 24 UDP + Isopentadecanoyllipoteichoic acid (n=24), linked, glucose substituted in the cytosol. isopentadecanoyl-lipoteichoic acid synthesis (n=24), linked, glucose substituted (EC 2.4.1.52), encoded by FNEB6-bin-2_CDS_3441.
- H2O + Deoxylimonate <-> H+ + Deoxylimononic acid D-ring-lactone in the cytosol. Deoxylimonate A-ring-lactonohydrolase (EC 3.1.1.46), encoded by FNEB6-bin-2_CDS_2034.
- FADH2 + Ubiquinone-8 -> FAD + H+ + Ubiquinol-8 in the cytosol. succinate dehyrdogenase, encoded by FNEB6-bin-2_CDS_2180 and FNEB6-bin-2_CDS_2179.
- H+ + Myristoyl-ACP + 1-tetradecanoyl-sn-glycerol 3-phosphate -> ACP + 1,2-ditetradecanoyl-sn-glycerol 3-phosphate in the cytosol. 1-tetradecanoyl-sn-glycerol 3-phosphate O-acyltransferase (n-C14:0) (EC 2.3.1.51), encoded by FNEB6-bin-2_CDS_3385 or FNEB6-bin-2_CDS_3433 or FNEB6-bin-2_CDS_3487.
- NADH + H+ + 15-methyl-trans-hexa-dec-2-enoyl-ACP -> NAD + 15-methyl-hexa-decanoyl-ACP in the cytosol. 15-methyl-trans-hexa-dec-2-enoyl-ACP:NAD+ oxidoreductase (A-specific) (EC 1.3.1.0), encoded by FNEB6-bin-2_CDS_3217.
- H2O + LACT <-> D-Glucose + Galactose in the cytosol. Lactose galactohydrolase (EC 3.2.1.108, 3.2.1.23), encoded by FNEB6-bin-2_CDS_3548 or FNEB6-bin-2_CDS_3548.
- D-Glucose <-> D-Fructose in the cytosol. D glucose aldose ketose isomerase (EC 5.3.1.5), encoded by FNEB6-bin-2_CDS_3713 or FNEB6-bin-2_CDS_3201.
- ATP + D-Fructose <-> ADP + H+ + D-fructose-6-phosphate in the cytosol. ATP:D-fructose 6-phosphotransferase (EC 2.7.1.1, 2.7.1.4), encoded by FNEB6-bin-2_CDS_2364.
- D-glucose-6-phosphate <-> D-fructose-6-phosphate in the cytosol. D glucose 6 phosphate aldose ketose isomerase (EC 5.3.1.9), encoded by FNEB6-bin-2_CDS_3201.
- H2O + alpha-Methyl-D-glucoside <-> D-Glucose + Methanol in the cytosol. beta-glucosidase (methyl-alpha-D-glucoside) (EC 3.2.1.21), encoded by FNEB6-bin-2_CDS_2273.
- H2O + beta-Methylglucoside <-> D-Glucose + Methanol in the cytosol. beta-glucosidase (EC 3.2.1.21), encoded by FNEB6-bin-2_CDS_2273.
- H2O2 + Methanol <-> 2 H2O + Formaldehyde in the cytosol. methanol hydrogen peroxide oxidoreductase (EC 1.11.1.21, 1.11.1.6, 1.11.1.7), encoded by FNEB6-bin-2_CDS_3653 or FNEB6-bin-2_CDS_3653.
- NAD + Formaldehyde + Mycothiol <-> NADH + H+ + S-Formylmycothiol in the cytosol. formaldehyde:NAD+ oxidoreductase (mycothiol-formylating) (EC 1.2.1.-, 1.2.1.66), encoded by FNEB6-bin-2_CDS_2298.
- 2-Dehydropantoate <-> Formaldehyde + 3-Methyl-2-oxobutanoate in the cytosol. 2 dehydropantoate formaldehyde lyase 3 methyl 2 oxobutanoate forming (EC 2.1.2.11, 4.1.2.12), encoded by FNEB6-bin-2_CDS_2672.
- H2O + GA1 <-> Galactose + GA2 in the cytosol. Gal beta1 3GalNAc beta1 4Gal beta1 4Glc beta1 1Cer galactohydrolase (EC 3.2.1.23), encoded by FNEB6-bin-2_CDS_3548.
- H2O + GM2 <-> Neu5Ac + GA2 in the cytosol. rxn06752 (EC 3.2.1.18), encoded by FNEB6-bin-2_CDS_2273.
- Neu5Ac + LacCer <-> H2O + GM3 in the cytosol. rxn06394 (EC 3.2.1.18), encoded by FNEB6-bin-2_CDS_2273.
- H2O + GT1b <-> Neu5Ac + GD1b in the cytosol. rxn03467 (EC 3.2.1.18), encoded by FNEB6-bin-2_CDS_2273.
- Neu5Ac + GM1 <-> H2O + GD1a in the cytosol. rxn06760 (EC 3.2.1.18), encoded by FNEB6-bin-2_CDS_2273.
- Neu5Ac + GT1b <-> H2O + GQ1 in the cytosol. Acylneuraminyl hydrolase (EC 3.2.1.18), encoded by FNEB6-bin-2_CDS_2273.
- ATP + Nucleoside phosphate <-> ADP + NDP in the cytosol. ATP:nucleoside-phosphate phosphotransferase (EC 2.7.4.4), encoded by FNEB6-bin-2_CDS_3293.
- S-Adenosyl-L-methionine + tRNA uridine <-> 2 H+ + 5-Methylthioadenosine + tRNA 3-(3-amino-3-carboxypropyl)-uridine in the cytosol. S Adenosyl L methionine tRNA uridine 3 3 amino 3 carboxypropyltransferase (EC 2.5.1.25), encoded by FNEB6-bin-2_CDS_3116.
- NADP + 2,6-Dioxo-6-phenylhexanoate <-> NADPH + H+ + 2,6-Dioxo-6-phenylhexa-3-enoate in the cytosol. 2,6-dioxo-6-phenylhexanoate:NADP+ delta2-oxidoreductase (EC 1.3.1.40), encoded by FNEB6-bin-2_CDS_3246.
- NADH + H+ + 6-methyl-trans-oct-2-enoyl-ACP -> NAD + 6-methyl-octanoyl-ACP in the cytosol. 6-methyl-trans-oct-2-enoyl-ACP:NAD+ oxidoreductase (A-specific) (EC 1.3.1.0), encoded by FNEB6-bin-2_CDS_3217.
- H+ + Malonyl-acyl-carrierprotein- + 6-methyl-octanoyl-ACP -> CO2 + ACP + 8-methyl-3-oxo-decanoyl-ACP in the cytosol. 6-methyl-octanoyl-ACP:malonyl-[acyl-carrier-protein] C-acyltransferase (decarboxylating) (EC 2.3.1.0), encoded by FNEB6-bin-2_CDS_3525 and FNEB6-bin-2_CDS_3527.
- NADPH + H+ + 8-methyl-3-oxo-decanoyl-ACP <-> NADP + 8-methyl-3-hydroxy-decanoyl-ACP in the cytosol. 8-methyl-3-oxo-decanoyl-ACP:NADP+ oxidoreductase (EC 1.1.1.0), encoded by FNEB6-bin-2_CDS_2826 or FNEB6-bin-2_CDS_2879 or FNEB6-bin-2_CDS_3074 or FNEB6-bin-2_CDS_3216 or FNEB6-bin-2_CDS_2818 or FNEB6-bin-2_CDS_2170 or FNEB6-bin-2_CDS_2894 or FNEB6-bin-2_CDS_2343 or FNEB6-bin-2_CDS_3341.
- NADH + H+ + 12-methyl-trans-tetra-dec-2-enoyl-ACP -> NAD + 12-methyl-tetra-decanoyl-ACP in the cytosol. 12-methyl-trans-tetra-dec-2-enoyl-ACP:NAD+ oxidoreductase (A-specific) (EC 1.3.1.0), encoded by FNEB6-bin-2_CDS_3217.
- H+ + Malonyl-acyl-carrierprotein- + 12-methyl-tetra-decanoyl-ACP -> CO2 + ACP + 14-methyl-3-oxo-hexa-decanoyl-ACP in the cytosol. 12-methyl-tetra-decanoyl-ACP:malonyl-[acyl-carrier-protein] C-acyltransferase (decarboxylating) (EC 2.3.1.0), encoded by FNEB6-bin-2_CDS_3525 and FNEB6-bin-2_CDS_3527.
- NADPH + H+ + 14-methyl-3-oxo-hexa-decanoyl-ACP <-> NADP + 14-methyl-3-hydroxy-hexa-decanoyl-ACP in the cytosol. 14-methyl-3-oxo-hexa-decanoyl-ACP:NADP+ oxidoreductase (EC 1.1.1.0), encoded by FNEB6-bin-2_CDS_2170 or FNEB6-bin-2_CDS_2818 or FNEB6-bin-2_CDS_3216 or FNEB6-bin-2_CDS_3341 or FNEB6-bin-2_CDS_2343 or FNEB6-bin-2_CDS_2894 or FNEB6-bin-2_CDS_2879 or FNEB6-bin-2_CDS_2826 or FNEB6-bin-2_CDS_3074.